model_modified (SysBioChalmers/EnzymeConstrained_humanModels): Ubiquinone synthesis
Organism: Homo sapiens
9 reactions and 3 genes.

1. 3- (4-Hydroxyphenyl-)Lactate Formation, EC 1.1.1.222, 1.1.1.237
   4-hydroxyphenylpyruvate + H+ + NADH -> NAD+ + 4-hydroxyphenyllactate  (mitochondria)
   Evidence: PMID 11583838, 12232327

2. 4-Hydroxycinnamate Formation, EC 4.2.1.-
   4-hydroxyphenyllactate -> H2O + 4-coumarate  (mitochondria)
   Evidence: PMID 11583838, 12232327

3. P-Coumaroyl Coenzyme A Formation, EC 6.2.1.12
   ATP + CoA + 4-coumarate -> AMP + PPi + 4-coumaroyl-CoA  (mitochondria)
   Evidence: PMID 11583838, 12232327

4. 4-Hydroxybenzoyl Coenzyme A Formation
   CoA + H2O + NAD+ + 4-coumaroyl-CoA -> acetyl-CoA + H+ + NADH + 4-hydroxybenzoyl-CoA  (mitochondria)
   Evidence: PMID 11583838, 12232327

5. 4-Hydroxybenzoate Formation, EC 3.1.2.23
   H2O + 4-hydroxybenzoyl-CoA -> 4-hydroxybenzoate + CoA + H+  (mitochondria)
   Evidence: PMID 11583838, 12232327

6. Ubiquinone Biosynthesis Monooxgenase Coq6
   2-methoxy-6-(all-trans-decaprenyl)phenol + O2 -> H2O + 2-Decaprenyl-6-Methoxy-1,4-Benzoquinone  (mitochondria)
   Genes: COQ6
   Evidence: PMID 11051212, 1965190, 7380842

7. Ubiquinone Biosynthesis Methyltransferase Coq5
   SAM + 2-Decaprenyl-6-Methoxy-1,4-Benzoquinone -> H+ + SAH + 2-Decaprenyl-6-Methoxy-3-Methyl-1,4-Benzoquinone  (mitochondria)
   Evidence: PMID 10777520, 1965190, 7380842

8. Ubiquinone Biosynthesis Coq7, EC 3.1.1.1
   H+ + NADPH + O2 + 2-Decaprenyl-6-Methoxy-3-Methyl-1,4-Benzoquinone -> H2O + NADP+ + 2-Decaprenyl-5-Hydroxy-6-Methoxy-3-Methyl-1,4-Benzoquinone  (mitochondria)
   Genes: COQ7
   Evidence: PMID 11051212, 1965190, 7380842

9. Methyltransferase Coq3
   SAM + 2-Decaprenyl-5-Hydroxy-6-Methoxy-3-Methyl-1,4-Benzoquinone -> H+ + SAH + ubiquinone  (mitochondria)
   Genes: COQ3
   Evidence: PMID 10777520, 11051212, 1965190, 7380842

Genes: COQ3, COQ6, COQ7